One subsystem of Model Exported from COBRA Toolbox (medeirosfilho1/Integration-paeruginosa), a genome-scale metabolic model of Pseudomonas aeruginosa PAO1: 8 reactions and 6 genes.
The model file names no subsystems; reactions are grouped by the subsystem or pathway that their identifiers have in BiGG, VMH, KEGG or MetaCyc, so a group may be only a fragment of its pathway.

reaction | equation | compartment | EC | gene rule | PMID
L-aspartase | L-Aspartate -> Fumarate + Ammonium | cytoplasm | 4.3.1.1 | aspA [PA5429] | -
ALAALA_f | 2 D-Alanine + ATP C10H12N5O13P3 -> ADP C10H12N5O10P2 + D-Alanyl-D-alanine + H+ + Phosphate | cytoplasm | - | ddlA [PA4201] and ddlB [PA4410] | -
ALAALA_b | ADP C10H12N5O10P2 + D-Alanyl-D-alanine + H+ + Phosphate -> 2 D-Alanine + ATP C10H12N5O13P3 | cytoplasm | - | ddlA [PA4201] and ddlB [PA4410] | -
Alanine racemase | D-Alanine -> L-Alanine | cytoplasm | 5.1.1.1 | alr [PA4930] | -
Alanine racemase | L-Alanine -> D-Alanine | cytoplasm | 5.1.1.1 | alr [PA4930] | -
D-Amino acid dehydrogenase | D-Alanine + FAD + H2O -> FADH2 + Ammonium + Pyruvate | cytoplasm | 1.4.99.1 | dadA [PA5304] | -
L-alanine transaminase | L-Glutamate + Pyruvate -> 2-Oxoglutarate + L-Alanine | cytoplasm | 2.6.1.2 | PA2828 | -
L-alanine transaminase | 2-Oxoglutarate + L-Alanine -> L-Glutamate + Pyruvate | cytoplasm | 2.6.1.2 | PA2828 | -

Genes: ddlA, ddlB, alr, PA2828, aspA, dadA

Subsystem: Alanine and Aspartate Metabolism